# Cardiolipin Biosynthesis CL(16:1(9Z)/20:0/20:4(5Z,8Z,11Z,14Z)/22:0) (SMP0099000, PW100023)

Organism: Drosophila melanogaster
Category: Metabolite Pathway / Metabolic

## Steps
1. NADH + Dihydroxyacetone phosphate + Hydrogen Ion => NAD + Glycerol 3-phosphate; catalyst: Glycerol-3-phosphate dehydrogenase [NAD(+)], cytoplasmic (Gpdh)
2. Palmitoleyl-CoA + Glycerol 3-phosphate => Coenzyme A + LPA(16:1(9Z)/0:0); catalyst: BcDNA.GH07066 (mino)
3. Eicosanoyl-CoA + LPA(16:1(9Z)/0:0) => Coenzyme A + PA(16:1(9Z)/20:0); catalyst: 1-acyl-sn-glycerol-3-phosphate acyltransferase (Agpat1)
4. Transport: PA(16:1(9Z)/20:0) [Mitochondrial Outer Membrane] => PA(16:1(9Z)/20:0) [Mitochondrial Inner Membrane]
5. Cytidine triphosphate + PA(16:1(9Z)/20:0) => CDP-DG(16:1(9Z)/20:0) + Pyrophosphate; catalyst: Phosphatidate cytidylyltransferase (CdsA-RA); EC 2.7.7.41
6. CDP-DG(16:1(9Z)/20:0) + Glycerol 3-phosphate => Cytidine monophosphate + PGP(16:1(9Z)/20:0); catalyst: CDP-diacylglycerol--glycerol-3-phosphate 3-phosphatidyltransferase (PL D); EC 2.7.8.5
7. Water + PGP(16:1(9Z)/20:0) => Phosphate + PG(16:1(9Z)/20:0); catalyst: Phosphatidylglycerophosphatase and protein-tyrosine phosphatase 1 (PTPMT1)
8. CDP-DG(20:4(5Z,8Z,11Z,14Z)/22:0) + PG(16:1(9Z)/20:0) => Cytidine monophosphate + CL(16:1(9Z)/20:0/20:4(5Z,8Z,11Z,14Z)/22:0); catalyst: Probable cardiolipin synthase (CMP-forming) (CLS)

## Linked pathways
Glycolysis via Dihydroxyacetone phosphate

## Proteins
Phosphatidate cytidylyltransferase (CdsA-RA, B6IDT4); BcDNA.GH07066 (mino, Q9Y137); 1-acyl-sn-glycerol-3-phosphate acyltransferase (Agpat1, Q9VYJ4); Glycerol-3-phosphate dehydrogenase [NAD(+)], cytoplasmic (Gpdh, Q9VML0); CDP-diacylglycerol--glycerol-3-phosphate 3-phosphatidyltransferase (PL D, Q9VE36); Phosphatidylglycerophosphatase and protein-tyrosine phosphatase 1 (PTPMT1, Q9VCI6); Probable cardiolipin synthase (CMP-forming) (CLS, Q9VBN4)

## Metabolites
CDP-DG(16:1(9Z)/20:0); CDP-DG(20:4(5Z,8Z,11Z,14Z)/22:0); CL(16:1(9Z)/20:0/20:4(5Z,8Z,11Z,14Z)/22:0); Coenzyme A; Cytidine monophosphate; Cytidine triphosphate; Dihydroxyacetone phosphate; Eicosanoyl-CoA; Glycerol 3-phosphate; Hydrogen Ion; LPA(16:1(9Z)/0:0); NAD; NADH; PA(16:1(9Z)/20:0); PG(16:1(9Z)/20:0); PGP(16:1(9Z)/20:0); Palmitoleyl-CoA; Phosphate; Pyrophosphate; Water

## Description
Cardiolipin (CL) is an important component of the inner mitochondrial membrane where it constitutes about 20% of the total lipid composition. It is essential for the optimal function of numerous enzymes that are involved in mitochondrial energy metabolism (Wikipedia). Cardiolipin biosynthesis occurs mainly in the mitochondria, but there also exists an alternative synthesis route for CDP-diacylglycerol that takes place in the endoplasmic reticulum. This second route may supplement this pathway. All membrane-localized enzymes are coloured dark green in the image. First, dihydroxyacetone phosphate (or glycerone phosphate) from glycolysis is used by the cytosolic enzyme glycerol-3-phosphate dehydrogenase [NAD(+)] to synthesize sn-glycerol 3-phosphate. Second, the mitochondrial outer membrane enzyme glycerol-3-phosphate acyltransferase esterifies an acyl-group to the sn-1 position of sn-glycerol 3-phosphate to form 1-acyl-sn-glycerol 3-phosphate (lysophosphatidic acid or LPA). Third, the enzyme 1-acyl-sn-glycerol-3-phosphate acyltransferase converts LPA into phosphatidic acid (PA or 1,2-diacyl-sn-glycerol 3-phosphate) by esterifying an acyl-group to the sn-2 position of the glycerol backbone. PA is then transferred to the inner mitochondrial membrane to continue cardiolipin synthesis. Fourth, magnesium-dependent phosphatidate cytidylyltransferase catalyzes the conversion of PA into CDP-diacylglycerol. Fifth, CDP-diacylglycerol--glycerol-3-phosphate 3-phosphatidyltransferase synthesizes phosphatidylglycerophosphate (PGP). Sixth, phosphatidylglycerophosphatase and protein-tyrosine phosphatase dephosphorylates PGP to form phosphatidylglycerol (PG). Last, cardiolipin synthase catalyzes the synthesis of cardiolipin by transferring a phosphatidyl group from a second CDP-diacylglycerol to PG. It requires a divalent metal cation cofactor.

## References
PMID 21676256, PMID 22409430, PMID 21985965, PMID 10731132, PMID 12537568, PMID 12537572